One carbon pool by folate in Anaplasma marginale str. Florida
Subsystem of KBase model GCF_000020305.1, a genome-scale metabolic model of Anaplasma marginale str. Florida. It holds 6 reactions and 3 genes.
The model file names no subsystems; reactions are grouped by the subsystem or pathway that their identifiers have in BiGG, VMH, KEGG or MetaCyc, so a group may be only a fragment of its pathway.

1. 5,10-methylenetetrahydrofolate:NADP+ oxidoreductase (rxn00907_c0), EC 1.5.1.5
   NADP + 5-10-Methylenetetrahydrofolate <-> NADPH + 5-10-Methenyltetrahydrofolate  (cytosol)
   Genes: AMF_RS05740
   KEGG R01220

2. 5,10-Methenyltetrahydrofolate 5-hydrolase(decyclizing) (rxn01211_c0), EC 3.5.4.9
   H2O + 5-10-Methenyltetrahydrofolate <-> H+ + 10-Formyltetrahydrofolate  (cytosol)
   Genes: AMF_RS05740
   KEGG R01655

3. 5-Formyltetrahydrofolate cyclo-ligase (ADP-forming) (rxn01653_c0), EC 6.3.3.2
   ATP + 5-Formyltetrahydrofolate -> ADP + Phosphate + 5-10-Methenyltetrahydrofolate  (cytosol)
   Genes: AMF_RS07350
   KEGG R02301

4. 5,6,7,8-Tetrahydrofolate:NADP+ oxidoreductase (rxn00686_c0), EC 1.5.1.3
   NADP + Tetrahydrofolate <-> NADPH + H+ + Dihydrofolate  (cytosol)
   Genes: AMF_RS05260
   KEGG R00939

5. Dihydrofolate:NADP+ oxidoreductase (rxn01602_c0), EC 1.5.1.3
   NADP + Dihydrofolate <-> NADPH + H+ + Folate  (cytosol)
   Genes: AMF_RS05260
   KEGG R02236

6. 5-methyltetrahydrofolate:NAD+ oxidoreductase (rxn04954_c0), EC 1.5.1.20
   NADH + H+ + 5-10-Methylenetetrahydrofolate -> NAD + 5-Methyltetrahydrofolate  (cytosol)
   KEGG R07168